# Biosynthesis of amino acids - Muriicola soli
KEGG pathway mur01230
Organism: Muriicola soli (Prokaryotes > Bacteria > Bacteroidota > Muriicola)
Derived from the reference map by orthology, which does not show that the pathway is active here.
Class: Pathway map

[Valine/isoleucine biosynthesis, pyruvate => valine / 2-oxobutanoate => isoleucine (module M00019, complete in this genome)]
(1) Pyruvate => (S)-2-Acetolactate. (S)-2-Acetolactate + CO2 <=> 2 Pyruvate (R00226, EC 2.2.1.6). Catalysed by acetolactate synthase I/II/III large subunit: ilvB (EQY75_05755); acetolactate synthase I/III small subunit: ilvN (EQY75_05760).
(2) (S)-2-Acetolactate <=> 3-Hydroxy-3-methyl-2-oxobutanoic acid (R05071, EC 1.1.1.86). Catalysed by ketol-acid reductoisomerase: EQY75_05765.
(3) 3-Hydroxy-3-methyl-2-oxobutanoic acid => (R)-2,3-Dihydroxy-3-methylbutanoate. (R)-2,3-Dihydroxy-3-methylbutanoate + NADP+ <=> 3-Hydroxy-3-methyl-2-oxobutanoic acid + NADPH + H+ (R04440, EC 1.1.1.86). Catalysed by ketol-acid reductoisomerase: EQY75_05765.
Alternative to steps 2-3: (S)-2-Acetolactate => (R)-2,3-Dihydroxy-3-methylbutanoate. (R)-2,3-Dihydroxy-3-methylbutanoate + NADP+ <=> (S)-2-Acetolactate + NADPH + H+ (R04439, EC 1.1.1.86). Catalysed by ketol-acid reductoisomerase: EQY75_05765.
(4) (R)-2,3-Dihydroxy-3-methylbutanoate => 3-Methyl-2-oxobutanoic acid. (R)-2,3-Dihydroxy-3-methylbutanoate <=> 3-Methyl-2-oxobutanoic acid + H2O (R04441, EC 4.2.1.9). Catalysed by dihydroxy-acid dehydratase: ilvD (EQY75_05750).
(5) 3-Methyl-2-oxobutanoic acid <=> L-Valine. L-Valine + 2-Oxoglutarate <=> 3-Methyl-2-oxobutanoic acid + L-Glutamate (R01214, EC 2.6.1.42). Catalysed by branched-chain amino acid aminotransferase: EQY75_04815, EQY75_09230.
(6) New starting compound: 2-Oxobutanoate => (S)-2-Aceto-2-hydroxybutanoate. Pyruvate + 2-Oxobutanoate <=> (S)-2-Aceto-2-hydroxybutanoate + CO2 (R08648, EC 2.2.1.6). Catalysed by acetolactate synthase I/II/III large subunit: ilvB; acetolactate synthase I/III small subunit: ilvN.
(7) (S)-2-Aceto-2-hydroxybutanoate <=> (R)-3-Hydroxy-3-methyl-2-oxopentanoate (R05069, EC 1.1.1.86). Catalysed by ketol-acid reductoisomerase: EQY75_05765.
(8) (R)-3-Hydroxy-3-methyl-2-oxopentanoate => (R)-2,3-Dihydroxy-3-methylpentanoate. (R)-2,3-Dihydroxy-3-methylpentanoate + NADP+ <=> (R)-3-Hydroxy-3-methyl-2-oxopentanoate + NADPH + H+ (R05068, EC 1.1.1.86). Catalysed by ketol-acid reductoisomerase: EQY75_05765.
(9) (R)-2,3-Dihydroxy-3-methylpentanoate => (S)-3-Methyl-2-oxopentanoic acid. (R)-2,3-Dihydroxy-3-methylpentanoate <=> (S)-3-Methyl-2-oxopentanoic acid + H2O (R05070, EC 4.2.1.9). Catalysed by dihydroxy-acid dehydratase: ilvD.
(10) (S)-3-Methyl-2-oxopentanoic acid <=> L-Isoleucine. L-Isoleucine + 2-Oxoglutarate <=> (S)-3-Methyl-2-oxopentanoic acid + L-Glutamate (R02199, EC 2.6.1.42). Catalysed by branched-chain amino acid aminotransferase: EQY75_04815, EQY75_09230.

[Lysine biosynthesis, DAP aminotransferase pathway, aspartate => lysine (module M00527, complete in this genome)]
(1) L-Aspartate => 4-Phospho-L-aspartate. ATP + L-Aspartate <=> ADP + 4-Phospho-L-aspartate (R00480, EC 2.7.2.4). Catalysed by aspartate kinase: EQY75_00510; bifunctional aspartokinase / homoserine dehydrogenase 1: thrA (EQY75_01735), thrA (EQY75_04150).
(2) 4-Phospho-L-aspartate => L-Aspartate 4-semialdehyde. L-Aspartate 4-semialdehyde + Orthophosphate + NADP+ <=> 4-Phospho-L-aspartate + NADPH + H+ (R02291, EC 1.2.1.11). Catalysed by aspartate-semialdehyde dehydrogenase: EQY75_12550.
(3) L-Aspartate 4-semialdehyde => (2S,4S)-4-Hydroxy-2,3,4,5-tetrahydrodipicolinate. L-Aspartate 4-semialdehyde + Pyruvate <=> (2S,4S)-4-Hydroxy-2,3,4,5-tetrahydrodipicolinate + H2O (R10147, EC 4.3.3.7). Catalysed by 4-hydroxy-tetrahydrodipicolinate synthase: EQY75_07435.
(4) (2S,4S)-4-Hydroxy-2,3,4,5-tetrahydrodipicolinate => 2,3,4,5-Tetrahydrodipicolinate. 2,3,4,5-Tetrahydrodipicolinate + NAD+ + H2O <=> (2S,4S)-4-Hydroxy-2,3,4,5-tetrahydrodipicolinate + NADH + H+ (R04198, EC 1.17.1.8). Catalysed by 4-hydroxy-tetrahydrodipicolinate reductase: dapB (EQY75_08525). Alternatively: 2,3,4,5-Tetrahydrodipicolinate + NADP+ + H2O <=> (2S,4S)-4-Hydroxy-2,3,4,5-tetrahydrodipicolinate + NADPH + H+ (R04199, EC 1.17.1.8). Catalysed by 4-hydroxy-tetrahydrodipicolinate reductase: dapB.
(5) 2,3,4,5-Tetrahydrodipicolinate => LL-2,6-Diaminoheptanedioate. LL-2,6-Diaminoheptanedioate + 2-Oxoglutarate <=> 2,3,4,5-Tetrahydrodipicolinate + L-Glutamate + H2O (R07613, EC 2.6.1.83). Catalysed by LL-diaminopimelate aminotransferase: EQY75_01860.
(6) LL-2,6-Diaminoheptanedioate <=> meso-2,6-Diaminoheptanedioate (R02735, EC 5.1.1.7). Catalysed by diaminopimelate epimerase: EQY75_07530.
(7) meso-2,6-Diaminoheptanedioate => L-Lysine. meso-2,6-Diaminoheptanedioate <=> L-Lysine + CO2 (R00451, EC 4.1.1.20). Catalysed by diaminopimelate decarboxylase: lysA (EQY75_09045).

[Histidine biosynthesis, PRPP => histidine (module M00026, complete in this genome)]
(1) 5-Phospho-alpha-D-ribose 1-diphosphate => 1-(5-Phospho-D-ribosyl)-ATP. 1-(5-Phospho-D-ribosyl)-ATP + Diphosphate <=> ATP + 5-Phospho-alpha-D-ribose 1-diphosphate (R01071, EC 2.4.2.17). Catalysed by ATP phosphoribosyltransferase: EQY75_06560.
(2) 1-(5-Phospho-D-ribosyl)-ATP => Phosphoribosyl-AMP. 1-(5-Phospho-D-ribosyl)-ATP + H2O <=> Phosphoribosyl-AMP + Diphosphate (R04035, EC 3.6.1.31). Catalysed by phosphoribosyl-AMP cyclohydrolase / phosphoribosyl-ATP pyrophosphohydrolase: EQY75_06520.
(3) Phosphoribosyl-AMP => 5-(5-Phospho-D-ribosylaminoformimino)-1-(5-phosphoribosyl)-imidazole-4-carboxamide. Phosphoribosyl-AMP + H2O <=> 5-(5-Phospho-D-ribosylaminoformimino)-1-(5-phosphoribosyl)-imidazole-4-carboxamide (R04037, EC 3.5.4.19). Catalysed by phosphoribosyl-AMP cyclohydrolase / phosphoribosyl-ATP pyrophosphohydrolase: EQY75_06520.
(4) 5-(5-Phospho-D-ribosylaminoformimino)-1-(5-phosphoribosyl)-imidazole-4-carboxamide <=> N-(5'-Phospho-D-1'-ribulosylformimino)-5-amino-1-(5''-phospho-D-ribosyl)-4-imidazolecarboxamide (R04640, EC 5.3.1.16). Catalysed by phosphoribosylformimino-5-aminoimidazole carboxamide ribotide isomerase: hisA (EQY75_06535).
(5) N-(5'-Phospho-D-1'-ribulosylformimino)-5-amino-1-(5''-phospho-D-ribosyl)-4-imidazolecarboxamide => D-erythro-1-(Imidazol-4-yl)glycerol 3-phosphate. N-(5'-Phospho-D-1'-ribulosylformimino)-5-amino-1-(5''-phospho-D-ribosyl)-4-imidazolecarboxamide + L-Glutamine <=> D-erythro-1-(Imidazol-4-yl)glycerol 3-phosphate + 1-(5'-Phosphoribosyl)-5-amino-4-imidazolecarboxamide + L-Glutamate (R04558, EC 4.3.2.10). Catalysed by imidazole glycerol-phosphate synthase subunit HisF: hisF (EQY75_06525); imidazole glycerol-phosphate synthase subunit HisH: hisH (EQY75_06540).
(6) D-erythro-1-(Imidazol-4-yl)glycerol 3-phosphate => 3-(Imidazol-4-yl)-2-oxopropyl phosphate. D-erythro-1-(Imidazol-4-yl)glycerol 3-phosphate <=> 3-(Imidazol-4-yl)-2-oxopropyl phosphate + H2O (R03457, EC 4.2.1.19). Catalysed by imidazoleglycerol-phosphate dehydratase / histidinol-phosphatase: hisB (EQY75_06545).
(7) 3-(Imidazol-4-yl)-2-oxopropyl phosphate => L-Histidinol phosphate. L-Histidinol phosphate + 2-Oxoglutarate <=> 3-(Imidazol-4-yl)-2-oxopropyl phosphate + L-Glutamate (R03243, EC 2.6.1.9). Catalysed by histidinol-phosphate aminotransferase: EQY75_05705, hisC (EQY75_06550).
(8) L-Histidinol phosphate => L-Histidinol. L-Histidinol phosphate + H2O <=> L-Histidinol + Orthophosphate (R03013, EC 3.1.3.15). Catalysed by imidazoleglycerol-phosphate dehydratase / histidinol-phosphatase: hisB.
(9) L-Histidinol => L-Histidinal. L-Histidinol + NAD+ <=> L-Histidinal + NADH + H+ (R03012, EC 1.1.1.23). Catalysed by histidinol dehydrogenase: hisD (EQY75_06555).
(10) L-Histidinal => L-Histidine. L-Histidinal + H2O + NAD+ <=> L-Histidine + NADH + H+ (R01163, EC 1.1.1.23). Catalysed by histidinol dehydrogenase: hisD.

[Glycolysis, core module involving three-carbon compounds (module M00002, complete in this genome)]
(1) Glycerone phosphate <=> D-Glyceraldehyde 3-phosphate. D-Glyceraldehyde 3-phosphate <=> Glycerone phosphate (R01015, EC 5.3.1.1). Catalysed by triosephosphate isomerase (TIM): EQY75_09480.
(2) D-Glyceraldehyde 3-phosphate <=> 3-Phospho-D-glyceroyl phosphate. D-Glyceraldehyde 3-phosphate + Orthophosphate + NAD+ <=> 3-Phospho-D-glyceroyl phosphate + NADH + H+ (R01061, EC 1.2.1.12). Catalysed by glyceraldehyde 3-phosphate dehydrogenase (phosphorylating): gap (EQY75_02385), gap (EQY75_04465), EQY75_07540.
(3) 3-Phospho-D-glyceroyl phosphate <=> 3-Phospho-D-glycerate. ATP + 3-Phospho-D-glycerate <=> ADP + 3-Phospho-D-glyceroyl phosphate (R01512, EC 2.7.2.3). Catalysed by phosphoglycerate kinase: EQY75_13090.
(4) 3-Phospho-D-glycerate <=> 2-Phospho-D-glycerate. 2-Phospho-D-glycerate <=> 3-Phospho-D-glycerate (R01518, EC 5.4.2.12). Catalysed by 2,3-bisphosphoglycerate-independent phosphoglycerate mutase: EQY75_02240.
(5) 2-Phospho-D-glycerate <=> Phosphoenolpyruvate. 2-Phospho-D-glycerate <=> Phosphoenolpyruvate + H2O (R00658, EC 4.2.1.11). Catalysed by enolase 1/2/3: EQY75_10030.
(6) Phosphoenolpyruvate => Pyruvate. ATP + Pyruvate <=> ADP + Phosphoenolpyruvate (R00200, EC 2.7.1.40). Catalysed by pyruvate kinase: pyk (EQY75_12390).

[Threonine biosynthesis, aspartate => homoserine => threonine (module M00018, complete in this genome)]
(1) L-Aspartate => 4-Phospho-L-aspartate. Reaction R00480 (EQY75_00510, thrA), as in step 1 of module M00527.
(2) 4-Phospho-L-aspartate => L-Aspartate 4-semialdehyde. Reaction R02291 (EQY75_12550), as in step 2 of module M00527.
(3) L-Aspartate 4-semialdehyde => L-Homoserine. L-Homoserine + NAD+ <=> L-Aspartate 4-semialdehyde + NADH + H+ (R01773, EC 1.1.1.3). Catalysed by bifunctional aspartokinase / homoserine dehydrogenase 1: thrA. Alternatively: L-Homoserine + NADP+ <=> L-Aspartate 4-semialdehyde + NADPH + H+ (R01775, EC 1.1.1.3). Catalysed by bifunctional aspartokinase / homoserine dehydrogenase 1: thrA.
(4) L-Homoserine => O-Phospho-L-homoserine. ATP + L-Homoserine <=> ADP + O-Phospho-L-homoserine (R01771, EC 2.7.1.39). Catalysed by homoserine kinase: EQY75_04145.
(5) O-Phospho-L-homoserine => L-Threonine. O-Phospho-L-homoserine + H2O <=> L-Threonine + Orthophosphate (R01466, EC 4.2.3.1). Catalysed by threonine synthase: EQY75_03235, EQY75_04140.

[Pentose phosphate pathway, non-oxidative phase, fructose-6P => ribose-5P (module M00007, complete in this genome)]
(1) D-Fructose 6-phosphate + D-Glyceraldehyde 3-phosphate <=> D-Erythrose 4-phosphate + D-Xylulose 5-phosphate (R01067, EC 2.2.1.1). Catalysed by transketolase: EQY75_03440, EQY75_03445.
(2) D-Erythrose 4-phosphate + D-Fructose 6-phosphate <=> Sedoheptulose 7-phosphate + D-Glyceraldehyde 3-phosphate. Sedoheptulose 7-phosphate + D-Glyceraldehyde 3-phosphate <=> D-Erythrose 4-phosphate + D-Fructose 6-phosphate (R08575, EC 2.2.1.2). Catalysed by transaldolase: fsa (EQY75_07230).
(3) Sedoheptulose 7-phosphate + D-Glyceraldehyde 3-phosphate <=> D-Ribose 5-phosphate + D-Xylulose 5-phosphate (R01641, EC 2.2.1.1). Catalysed by transketolase: EQY75_03440, EQY75_03445.
(4) D-Xylulose 5-phosphate <=> D-Ribulose 5-phosphate. D-Ribulose 5-phosphate <=> D-Xylulose 5-phosphate (R01529, EC 5.1.3.1). Catalysed by ribulose-phosphate 3-epimerase: EQY75_02090.
(5) D-Ribulose 5-phosphate <=> D-Ribose 5-phosphate. D-Ribose 5-phosphate <=> D-Ribulose 5-phosphate (R01056, EC 5.3.1.6). Catalysed by ribose 5-phosphate isomerase B: rpiB (EQY75_12985).

[Isoleucine biosynthesis, pyruvate => 2-oxobutanoate (module M00535, complete in this genome)]
(1) Pyruvate => (R)-2-Methylmalate. Acetyl-CoA + Pyruvate + H2O <=> (R)-2-Methylmalate + CoA (R07399, EC 2.3.3.21). Catalysed by (R)-citramalate synthase: EQY75_05780.
(2) (R)-2-Methylmalate => 2-Methylmaleate. (R)-2-Methylmalate <=> 2-Methylmaleate + H2O (R03896, EC 4.2.1.35). Catalysed by 3-isopropylmalate/(R)-2-methylmalate dehydratase large subunit: leuC (EQY75_05790); 3-isopropylmalate/(R)-2-methylmalate dehydratase small subunit: leuD (EQY75_05785).
(3) 2-Methylmaleate => D-erythro-3-Methylmalate. 2-Methylmaleate + H2O <=> D-erythro-3-Methylmalate (R03898, EC 4.2.1.35). Catalysed by 3-isopropylmalate/(R)-2-methylmalate dehydratase large subunit: leuC; 3-isopropylmalate/(R)-2-methylmalate dehydratase small subunit: leuD.
(4) D-erythro-3-Methylmalate => 2-Oxobutanoate. 2-Oxobutanoate + CO2 + NADH + H+ <=> D-erythro-3-Methylmalate + NAD+ (R00994, EC 1.1.1.85). Catalysed by 3-isopropylmalate dehydrogenase: leuB (EQY75_05775), leuB (EQY75_07195).

[Citrate cycle, first carbon oxidation, oxaloacetate => 2-oxoglutarate (module M00010, complete in this genome)]
(1) Oxaloacetate + Acetyl-CoA => Citrate. Citrate + CoA <=> Acetyl-CoA + H2O + Oxaloacetate (R00351, EC 2.3.3.1). Catalysed by citrate synthase: EQY75_10020.
(2) Citrate => Isocitrate. Citrate <=> cis-Aconitate + H2O (R01325, EC 4.2.1.3). Catalysed by aconitate hydratase A / 2-methylisocitrate dehydratase: EQY75_03110. Then: Isocitrate <=> cis-Aconitate + H2O (R01900, EC 4.2.1.3). Catalysed by aconitate hydratase A / 2-methylisocitrate dehydratase: EQY75_03110. Alternatively: Citrate <=> Isocitrate (R01324, EC 4.2.1.3). Catalysed by aconitate hydratase A / 2-methylisocitrate dehydratase: EQY75_03110.
(3) Isocitrate => 2-Oxoglutarate. Isocitrate + NADP+ <=> Oxalosuccinate + NADPH + H+ (R01899, EC 1.1.1.42). Catalysed by isocitrate dehydrogenase: EQY75_03520, EQY75_11655. Then: Oxalosuccinate <=> 2-Oxoglutarate + CO2 (R00268, EC 1.1.1.42). Catalysed by isocitrate dehydrogenase: EQY75_03520, EQY75_11655. Alternatively: Isocitrate + NADP+ <=> 2-Oxoglutarate + CO2 + NADPH + H+ (R00267, EC 1.1.1.42). Catalysed by isocitrate dehydrogenase: EQY75_03520, EQY75_11655.

[Lysine biosynthesis, succinyl-DAP pathway, aspartate => lysine (module M00016, partly present)]
(1) L-Aspartate => 4-Phospho-L-aspartate. Reaction R00480 (EQY75_00510, thrA), as in step 1 of module M00527.
(2) 4-Phospho-L-aspartate => L-Aspartate 4-semialdehyde. Reaction R02291 (EQY75_12550), as in step 2 of module M00527.
(3) L-Aspartate 4-semialdehyde => (2S,4S)-4-Hydroxy-2,3,4,5-tetrahydrodipicolinate. Reaction R10147 (EQY75_07435), as in step 3 of module M00527.
(4) (2S,4S)-4-Hydroxy-2,3,4,5-tetrahydrodipicolinate => 2,3,4,5-Tetrahydrodipicolinate. Reaction R04198 (dapB), as in step 4 of module M00527. Alternatively: Reaction R04199 (dapB), as in step 4 of module M00527.
(5) 2,3,4,5-Tetrahydrodipicolinate => N-Succinyl-2-L-amino-6-oxoheptanedioate. Succinyl-CoA + 2,3,4,5-Tetrahydrodipicolinate + H2O <=> CoA + N-Succinyl-2-L-amino-6-oxoheptanedioate (R04365, EC 2.3.1.117). Catalysed by 2,3,4,5-tetrahydropyridine-2,6-dicarboxylate N-succinyltransferase: EQY75_08945.
(6) N-Succinyl-2-L-amino-6-oxoheptanedioate => N-Succinyl-LL-2,6-diaminoheptanedioate. N-Succinyl-LL-2,6-diaminoheptanedioate + 2-Oxoglutarate <=> N-Succinyl-2-L-amino-6-oxoheptanedioate + L-Glutamate (R04475, EC 2.6.1.17). Catalysed by acetylornithine/N-succinyldiaminopimelate aminotransferase: EQY75_11215.
(7) N-Succinyl-LL-2,6-diaminoheptanedioate => LL-2,6-Diaminoheptanedioate. Reaction R02734. No gene is listed for this step.
(8) LL-2,6-Diaminoheptanedioate => meso-2,6-Diaminoheptanedioate. Reaction R02735 (EQY75_07530), as in step 6 of module M00527.
(9) meso-2,6-Diaminoheptanedioate => L-Lysine. Reaction R00451 (lysA), as in step 7 of module M00527.

[Methionine biosynthesis, aspartate => homoserine => methionine (module M00017, partly present)]
(1) L-Aspartate => 4-Phospho-L-aspartate. Reaction R00480 (EQY75_00510, thrA), as in step 1 of module M00527.
(2) 4-Phospho-L-aspartate => L-Aspartate 4-semialdehyde. Reaction R02291 (EQY75_12550), as in step 2 of module M00527.
(3) L-Aspartate 4-semialdehyde => L-Homoserine. Reaction R01773 (thrA), as in step 3 of module M00018. Alternatively: Reaction R01775 (thrA), as in step 3 of module M00018.
(4) L-Homoserine => O-Succinyl-L-homoserine. Reaction R01777. No gene is listed for this step.
(5) O-Succinyl-L-homoserine => L-Cystathionine. Reaction R03260. No gene is listed for this step.
(6) From the product of step 3: L-Homoserine => O-Phospho-L-homoserine. Reaction R01771 (EQY75_04145), as in step 4 of module M00018.
(7) O-Phospho-L-homoserine => L-Cystathionine. Reaction R13363. No gene is listed for this step.
(8) L-Cystathionine => L-Homocysteine. L-Cystathionine + H2O <=> L-Homocysteine + Ammonia + Pyruvate (R01286, EC 4.4.1.13). Catalysed by cysteine-S-conjugate beta-lyase: EQY75_04965.
(9) L-Homocysteine => L-Methionine. 5-Methyltetrahydrofolate + L-Homocysteine <=> Tetrahydrofolate + L-Methionine (R00946, EC 2.1.1.13). Catalysed by 5-methyltetrahydrofolate--homocysteine methyltransferase: EQY75_01755, metH (EQY75_01760).

[Tryptophan biosynthesis, chorismate => tryptophan (module M00023, partly present)]
(1) Chorismate => Anthranilate. Chorismate + Ammonia <=> Anthranilate + Pyruvate + H2O (R00985, EC 4.1.3.27). Catalysed by anthranilate synthase component I: EQY75_02605. Alternatively: Chorismate + L-Glutamine <=> Anthranilate + Pyruvate + L-Glutamate (R00986, EC 4.1.3.27). Catalysed by anthranilate synthase component I: EQY75_02605.
(2) Anthranilate => N-(5-Phospho-D-ribosyl)anthranilate. N-(5-Phospho-D-ribosyl)anthranilate + Diphosphate <=> Anthranilate + 5-Phospho-alpha-D-ribose 1-diphosphate (R01073, EC 2.4.2.18). Catalysed by anthranilate phosphoribosyltransferase: trpD (EQY75_02595).
(3) N-(5-Phospho-D-ribosyl)anthranilate <=> 1-(2-Carboxyphenylamino)-1-deoxy-D-ribulose 5-phosphate (R03509, EC 5.3.1.24). Catalysed by phosphoribosylanthranilate isomerase: EQY75_02585.
(4) 1-(2-Carboxyphenylamino)-1-deoxy-D-ribulose 5-phosphate => Indoleglycerol phosphate. 1-(2-Carboxyphenylamino)-1-deoxy-D-ribulose 5-phosphate <=> Indoleglycerol phosphate + CO2 + H2O (R03508, EC 4.1.1.48). Catalysed by indole-3-glycerol phosphate synthase: trpC (EQY75_02590).
(5) Indoleglycerol phosphate => L-Tryptophan. L-Serine + Indoleglycerol phosphate <=> L-Tryptophan + D-Glyceraldehyde 3-phosphate + H2O (R02722, EC 4.2.1.20). Catalysed by tryptophan synthase alpha chain: EQY75_02575; tryptophan synthase beta chain: trpB (EQY75_02580).

[Arginine biosynthesis, glutamate => acetylcitrulline => arginine (module M00845, partly present)]
(1) L-Glutamate => N-Acetyl-L-glutamate. Reaction R00259. No gene is listed for this step.
(2) N-Acetyl-L-glutamate => N-Acetyl-L-glutamate 5-phosphate. ATP + N-Acetyl-L-glutamate <=> ADP + N-Acetyl-L-glutamate 5-phosphate (R02649, EC 2.7.2.8). Catalysed by acetylglutamate kinase: argB (EQY75_11225).
(3) N-Acetyl-L-glutamate 5-phosphate => N-Acetyl-L-glutamate 5-semialdehyde. N-Acetyl-L-glutamate 5-semialdehyde + Orthophosphate + NADP+ <=> N-Acetyl-L-glutamate 5-phosphate + NADPH + H+ (R03443, EC 1.2.1.38). Catalysed by N-acetyl-gamma-glutamyl-phosphate reductase: EQY75_11205.
(4) N-Acetyl-L-glutamate 5-semialdehyde => N-Acetylornithine. N-Acetylornithine + 2-Oxoglutarate <=> N-Acetyl-L-glutamate 5-semialdehyde + L-Glutamate (R02283, EC 2.6.1.11). Catalysed by acetylornithine/N-succinyldiaminopimelate aminotransferase: EQY75_11215.
(5) N-Acetylornithine + Carbamoyl phosphate => N-Acetyl-L-citrulline. Reaction R07245. No gene is listed for this step.
(6) N-Acetyl-L-citrulline => L-Citrulline. N-Acetyl-L-citrulline + H2O <=> Acetate + L-Citrulline (R09107, EC 3.5.1.16). Catalysed by acetylornithine deacetylase: EQY75_11230.
(7) L-Citrulline + L-Aspartate => N-(L-Arginino)succinate. ATP + L-Citrulline + L-Aspartate <=> AMP + Diphosphate + N-(L-Arginino)succinate (R01954, EC 6.3.4.5). Catalysed by argininosuccinate synthase: EQY75_11200.
(8) N-(L-Arginino)succinate => L-Arginine + Fumarate. N-(L-Arginino)succinate <=> Fumarate + L-Arginine (R01086, EC 4.3.2.1). Catalysed by argininosuccinate lyase: argH (EQY75_11235).

[Shikimate pathway, phosphoenolpyruvate + erythrose-4P => chorismate (module M00022, partly present)]
(1) Phosphoenolpyruvate + D-Erythrose 4-phosphate => 2-Dehydro-3-deoxy-D-arabino-heptonate 7-phosphate. Reaction R01826. No gene is listed for this step.
(2) 2-Dehydro-3-deoxy-D-arabino-heptonate 7-phosphate => 3-Dehydroquinate. 2-Dehydro-3-deoxy-D-arabino-heptonate 7-phosphate <=> 3-Dehydroquinate + Orthophosphate (R03083, EC 4.2.3.4). Catalysed by 3-dehydroquinate synthase: aroB (EQY75_06680).
(3) 3-Dehydroquinate => 3-Dehydroshikimate. 3-Dehydroquinate <=> 3-Dehydroshikimate + H2O (R03084, EC 4.2.1.10). Catalysed by 3-dehydroquinate dehydratase II: aroQ (EQY75_03895).
(4) 3-Dehydroshikimate => Shikimate. Reaction R02413. No gene is listed for this step.
(5) Shikimate => Shikimate 3-phosphate. ATP + Shikimate <=> ADP + Shikimate 3-phosphate (R02412, EC 2.7.1.71). Catalysed by shikimate kinase: EQY75_03410.
(6) Shikimate 3-phosphate => 5-O-(1-Carboxyvinyl)-3-phosphoshikimate. Phosphoenolpyruvate + Shikimate 3-phosphate <=> Orthophosphate + 5-O-(1-Carboxyvinyl)-3-phosphoshikimate (R03460, EC 2.5.1.19). Catalysed by 3-phosphoshikimate 1-carboxyvinyltransferase: EQY75_01905.
(7) 5-O-(1-Carboxyvinyl)-3-phosphoshikimate => Chorismate. 5-O-(1-Carboxyvinyl)-3-phosphoshikimate <=> Chorismate + Orthophosphate (R01714, EC 4.2.3.5). Catalysed by chorismate synthase: EQY75_05955.

[Phenylalanine biosynthesis, chorismate => phenylpyruvate => phenylalanine (module M00024, partly present)]
(1) Chorismate <=> Prephenate (R01715, EC 5.4.99.5). Catalysed by chorismate mutase: EQY75_01870.
(2) Prephenate => Phenylpyruvate. Prephenate <=> Phenylpyruvate + H2O + CO2 (R01373, EC 4.2.1.51). Catalysed by prephenate dehydratase: EQY75_01855.
(3) Phenylpyruvate => L-Phenylalanine. L-Phenylalanine + 2-Oxoglutarate <=> Phenylpyruvate + L-Glutamate (R00694, EC 2.6.1.1, 2.6.1.9). Catalysed by aspartate aminotransferase: EQY75_02160, EQY75_02420; histidinol-phosphate aminotransferase: EQY75_05705, hisC.

[Tyrosine biosynthesis, chorismate => HPP => tyrosine (module M00025, partly present)]
(1) Chorismate => Prephenate. Reaction R01715 (EQY75_01870), as in step 1 of module M00024.
(2) Prephenate => 3-(4-Hydroxyphenyl)pyruvate. Prephenate + NAD+ <=> 3-(4-Hydroxyphenyl)pyruvate + CO2 + NADH + H+ (R01728, EC 1.3.1.12). Catalysed by prephenate dehydrogenase: EQY75_01865.
(3) 3-(4-Hydroxyphenyl)pyruvate => L-Tyrosine. L-Tyrosine + 2-Oxoglutarate <=> 3-(4-Hydroxyphenyl)pyruvate + L-Glutamate (R00734, EC 2.6.1.1, 2.6.1.9). Catalysed by aspartate aminotransferase: EQY75_02160, EQY75_02420; histidinol-phosphate aminotransferase: EQY75_05705, hisC.

[Serine biosynthesis, glycerate-3P => serine (module M00020, partly present)]
(1) 3-Phospho-D-glycerate <=> 3-Phosphonooxypyruvate. 3-Phospho-D-glycerate + NAD+ <=> 3-Phosphonooxypyruvate + NADH + H+ (R01513, EC 1.1.1.95). Catalysed by D-3-phosphoglycerate dehydrogenase / 2-oxoglutarate reductase: EQY75_00555, EQY75_06760, EQY75_07705.
(2) 3-Phosphonooxypyruvate <=> O-Phospho-L-serine. O-Phospho-L-serine + 2-Oxoglutarate <=> 3-Phosphonooxypyruvate + L-Glutamate (R04173, EC 2.6.1.52). Catalysed by phosphoserine aminotransferase: serC (EQY75_06755).
(3) O-Phospho-L-serine => L-Serine. Reaction R00582. No gene is listed for this step.

[Formaldehyde assimilation, ribulose monophosphate pathway (module M00345, partly present)]
(1) D-Ribulose 5-phosphate + Formaldehyde <=> D-arabino-Hex-3-ulose 6-phosphate. Reaction R05338. No gene is listed for this step.
(2) D-arabino-Hex-3-ulose 6-phosphate <=> D-Fructose 6-phosphate. Reaction R05339. No gene is listed for this step.
(3) D-Fructose 6-phosphate <=> D-Fructose 1,6-bisphosphate. ATP + D-Fructose 6-phosphate <=> ADP + D-Fructose 1,6-bisphosphate (R00756, EC 2.7.1.11). Catalysed by 6-phosphofructokinase 1: pfkA (EQY75_04460).
(4) D-Fructose 1,6-bisphosphate <=> D-Glyceraldehyde 3-phosphate. D-Fructose 1,6-bisphosphate <=> Glycerone phosphate + D-Glyceraldehyde 3-phosphate (R01068, EC 4.1.2.13). Catalysed by fructose-bisphosphate aldolase, class II: fbaA (EQY75_02125).

[Further reactions]
L-Methionine => S-Adenosyl-L-methionine. Orthophosphate + Diphosphate + S-Adenosyl-L-methionine <=> ATP + L-Methionine + H2O (R00177, EC 2.5.1.6). Catalysed by S-adenosylmethionine synthetase: EQY75_01725.
N-Acetylornithine => L-Ornithine. N-Acetylornithine + H2O <=> Acetate + L-Ornithine (R00669, EC 3.5.1.16). Catalysed by acetylornithine deacetylase: EQY75_11230.
L-Arginine => L-Ornithine + Urea. L-Arginine + H2O <=> L-Ornithine + Urea (R00551, EC 3.5.3.1). Catalysed by arginase: speB (EQY75_06735).
(S)-1-Pyrroline-5-carboxylate => L-Proline. L-Proline + NADP+ <=> (S)-1-Pyrroline-5-carboxylate + NADPH + H+ (R01251, EC 1.5.1.2). Catalysed by pyrroline-5-carboxylate reductase: proC (EQY75_11210).
L-Arogenate => L-Phenylalanine. L-Arogenate <=> L-Phenylalanine + H2O + CO2 (R00691, EC 4.2.1.51). Catalysed by prephenate dehydratase: EQY75_01855.
L-Serine => O-Acetyl-L-serine. L-Serine + Acetyl-CoA <=> O-Acetyl-L-serine + CoA (R00586, EC 2.3.1.30). Catalysed by serine O-acetyltransferase: EQY75_06435.
L-Serine + L-Homocysteine => L-Cystathionine. L-Serine + L-Homocysteine <=> L-Cystathionine + H2O (R01290, EC 4.2.1.22). Catalysed by cystathionine beta-synthase: EQY75_06935, EQY75_09860.
D-Ribose 5-phosphate => 5-Phospho-alpha-D-ribose 1-diphosphate. ATP + D-Ribose 5-phosphate <=> AMP + 5-Phospho-alpha-D-ribose 1-diphosphate (R01049, EC 2.7.6.1). Catalysed by ribose-phosphate pyrophosphokinase: EQY75_00630.
3-Methyl-2-oxobutanoic acid => alpha-Isopropylmalate. alpha-Isopropylmalate + CoA <=> Acetyl-CoA + 3-Methyl-2-oxobutanoic acid + H2O (R01213, EC 2.3.3.13). Catalysed by 2-isopropylmalate synthase: EQY75_07190.
alpha-Isopropylmalate => (2R,3S)-3-Isopropylmalate. (2R,3S)-3-Isopropylmalate <=> alpha-Isopropylmalate (R10170, EC 4.2.1.33). Catalysed by 3-isopropylmalate/(R)-2-methylmalate dehydratase large subunit: leuC; 3-isopropylmalate/(R)-2-methylmalate dehydratase small subunit: leuD.
(2R,3S)-3-Isopropylmalate => 4-Methyl-2-oxopentanoate. (2R,3S)-3-Isopropylmalate + NAD+ <=> 4-Methyl-2-oxopentanoate + CO2 + NADH + H+ (R10052, EC 1.1.1.85). Catalysed by 3-isopropylmalate dehydrogenase: leuB.
L-Aspartate <=> Oxaloacetate. L-Aspartate + 2-Oxoglutarate <=> Oxaloacetate + L-Glutamate (R00355, EC 2.6.1.1). Catalysed by aspartate aminotransferase: EQY75_02160, EQY75_02420.
L-Aspartate => L-Asparagine. ATP + L-Aspartate + L-Glutamine + H2O <=> AMP + Diphosphate + L-Asparagine + L-Glutamate (R00578, EC 6.3.5.4). Catalysed by asparagine synthase (glutamine-hydrolysing): asnB (EQY75_04600), EQY75_09675.
L-Glutamate => L-Glutamine. ATP + L-Glutamate + Ammonia <=> ADP + Orthophosphate + L-Glutamine (R00253, EC 6.3.1.2). Catalysed by glutamine synthetase: EQY75_09340, EQY75_09345.
L-Glutamine => L-Glutamate. 2 L-Glutamate + NADP+ <=> L-Glutamine + 2-Oxoglutarate + NADPH + H+ (R00114, EC 1.4.1.13). Catalysed by glutamate synthase (NADPH) large chain: gltB (EQY75_10480); glutamate synthase (NADPH) small chain: EQY75_10485.
Glycine <=> L-Serine. 5,10-Methylenetetrahydrofolate + Glycine + H2O <=> Tetrahydrofolate + L-Serine (R00945, EC 2.1.2.1). Catalysed by glycine hydroxymethyltransferase: EQY75_07280.
(S)-1-Pyrroline-5-carboxylate => L-Proline. L-Proline + NAD+ <=> (S)-1-Pyrroline-5-carboxylate + NADH + H+ (R01248, EC 1.5.1.2). Catalysed by pyrroline-5-carboxylate reductase: proC.
L-Phenylalanine => L-Tyrosine. Tetrahydrobiopterin + L-Phenylalanine + Oxygen <=> Dihydrobiopterin + L-Tyrosine + H2O (R01795, EC 1.14.16.1). Catalysed by phenylalanine-4-hydroxylase: EQY75_10645.
O-Acetyl-L-serine => S-Sulfo-L-cysteine. O-Acetyl-L-serine + Thiosulfate <=> S-Sulfo-L-cysteine + Acetate (R03132, EC 2.5.1.144). Catalysed by S-sulfo-L-cysteine synthase (O-acetyl-L-serine-dependent): cysM (EQY75_06440).
L-Histidinol => L-Histidine. L-Histidinol + 2 NAD+ + H2O <=> L-Histidine + 2 NADH + 2 H+ (R01158, EC 1.1.1.23). Catalysed by histidinol dehydrogenase: hisD.
L-Leucine <=> 4-Methyl-2-oxopentanoate. L-Leucine + 2-Oxoglutarate <=> 4-Methyl-2-oxopentanoate + L-Glutamate (R01090, EC 2.6.1.42). Catalysed by branched-chain amino acid aminotransferase: EQY75_04815, EQY75_09230.

[Modules complete in this genome]
Lysine biosynthesis, DAP aminotransferase pathway, aspartate => lysine (M00527)
Valine/isoleucine biosynthesis, pyruvate => valine / 2-oxobutanoate => isoleucine (M00019)
Histidine biosynthesis, PRPP => histidine (M00026)
Citrate cycle, first carbon oxidation, oxaloacetate => 2-oxoglutarate (M00010)
Glycolysis, core module involving three-carbon compounds (M00002)
PRPP biosynthesis, ribose-5P => PRPP (M00005)
Pentose phosphate pathway, non-oxidative phase, fructose-6P => ribose-5P (M00007)
Threonine biosynthesis, aspartate => homoserine => threonine (M00018)
Isoleucine biosynthesis, pyruvate => 2-oxobutanoate (M00535)
Leucine biosynthesis, 2-oxoisovalerate => 2-oxoisocaproate (M00432)
